# Glycine, serine and threonine metabolism - Bifidobacterium animalis subsp. lactis V9
KEGG pathway blv00260
Organism: Bifidobacterium animalis subsp. lactis V9 (Prokaryotes > Bacteria > Actinomycetota > Bifidobacterium)
Genes are placed on KEGG's reference pathway by orthology. The organism may not use every step.
Class: Metabolism > Amino acid metabolism

[Threonine biosynthesis, aspartate => homoserine => threonine (module M00018, complete in this genome)]
1) L-Aspartate => 4-Phospho-L-aspartate. ATP + L-Aspartate <=> ADP + 4-Phospho-L-aspartate (R00480, EC 2.7.2.4). Catalysed by aspartate kinase: BalV_0208.
2) 4-Phospho-L-aspartate => L-Aspartate 4-semialdehyde. L-Aspartate 4-semialdehyde + Orthophosphate + NADP+ <=> 4-Phospho-L-aspartate + NADPH + H+ (R02291, EC 1.2.1.11). Catalysed by aspartate-semialdehyde dehydrogenase: BalV_0210.
3) L-Aspartate 4-semialdehyde <=> L-Homoserine. L-Homoserine + NAD+ <=> L-Aspartate 4-semialdehyde + NADH + H+ (R01773, EC 1.1.1.3). Catalysed by homoserine dehydrogenase: BalV_1372. Alternatively: L-Homoserine + NADP+ <=> L-Aspartate 4-semialdehyde + NADPH + H+ (R01775, EC 1.1.1.3). Catalysed by homoserine dehydrogenase: BalV_1372.
4) L-Homoserine => O-Phospho-L-homoserine. ATP + L-Homoserine <=> ADP + O-Phospho-L-homoserine (R01771, EC 2.7.1.39). Catalysed by homoserine kinase: BalV_1371.
5) O-Phospho-L-homoserine => L-Threonine. O-Phospho-L-homoserine + H2O <=> L-Threonine + Orthophosphate (R01466, EC 4.2.3.1). Catalysed by threonine synthase: BalV_0715.

[Serine biosynthesis, glycerate-3P => serine (module M00020, complete in this genome)]
1) 3-Phospho-D-glycerate <=> 3-Phosphonooxypyruvate. 3-Phospho-D-glycerate + NAD+ <=> 3-Phosphonooxypyruvate + NADH + H+ (R01513, EC 1.1.1.95). Catalysed by D-3-phosphoglycerate dehydrogenase / 2-oxoglutarate reductase: BalV_1173.
2) 3-Phosphonooxypyruvate <=> O-Phospho-L-serine. O-Phospho-L-serine + 2-Oxoglutarate <=> 3-Phosphonooxypyruvate + L-Glutamate (R04173, EC 2.6.1.52). Catalysed by phosphoserine aminotransferase: BalV_0433.
3) O-Phospho-L-serine => L-Serine. O-Phospho-L-serine + H2O <=> L-Serine + Orthophosphate (R00582, EC 3.1.3.3). Catalysed by phosphoserine phosphatase: BalV_0612.

[Further reactions]
L-Serine => Pyruvate. L-Serine <=> Pyruvate + Ammonia (R00220, EC 4.3.1.17, 4.3.1.19). Catalysed by L-serine dehydratase: BalV_0974; threonine dehydratase: BalV_1534.
L-Serine + L-Homocysteine => L-Cystathionine. L-Serine + L-Homocysteine <=> L-Cystathionine + H2O (R01290, EC 4.2.1.22). Catalysed by cystathionine beta-synthase: BalV_0541.
Dihydrolipoylprotein => Lipoylprotein. Dihydrolipoylprotein + NAD+ <=> Lipoylprotein + NADH + H+ (R03815, EC 1.8.1.4). Catalysed by dihydrolipoyl dehydrogenase: BalV_0677.
L-Threonine <=> Glycine. L-Threonine <=> Glycine + Acetaldehyde (R00751, EC 4.1.2.48). Catalysed by threonine aldolase: BalV_0592.
Glycine <=> L-Allothreonine. L-Allothreonine <=> Glycine + Acetaldehyde (R06171, EC 4.1.2.48). Catalysed by threonine aldolase: BalV_0592.
L-Threonine => 2-Oxobutanoate. L-Threonine <=> 2-Oxobutanoate + Ammonia (R00996, EC 4.3.1.19). Catalysed by threonine dehydratase: BalV_1534.
L-Serine => L-Cysteine. L-Serine + Hydrogen sulfide <=> L-Cysteine + H2O (R00891, EC 4.2.1.22). Catalysed by cystathionine beta-synthase: BalV_0541.
L-Serine => L-Tryptophan. L-Serine + Indoleglycerol phosphate <=> L-Tryptophan + D-Glyceraldehyde 3-phosphate + H2O (R02722, EC 4.2.1.20). Catalysed by tryptophan synthase alpha chain: trpA (BalV_0761); tryptophan synthase beta chain: BalV_0760.
2-Phospho-D-glycerate <=> 3-Phospho-D-glycerate (R01518, EC 5.4.2.11). Catalysed by 2,3-bisphosphoglycerate-dependent phosphoglycerate mutase: BalV_0428, BalV_0725.

[Other genes on the map]
BalV_1322: glycine cleavage system H protein [K02437]

[Modules complete in this genome]
Serine biosynthesis, glycerate-3P => serine (M00020)
Threonine biosynthesis, aspartate => homoserine => threonine (M00018)
